Path2Models BMID000000141205: Synthesis and degradation of ketone bodies
Organism: Sulfolobus islandicus (strain L.S.2.15 / Lassen #1)
2 reactions and 8 genes.
The model assigns no subsystems; reactions are grouped by the KEGG pathway of their KEGG reaction, so a group may be only a fragment of its pathway. Arrows are two-way because the pipeline did not curate directions.

- H(+) + CoA + (3S)-3-hydroxy-3-methylglutaryl-CoA(5-) <-> acetoacetyl-CoA(4-) + H2O + acetyl-CoA(4-) in the intracellular. acetyl-CoA:acetoacetyl-CoA C-acetyltransferase (thioester-hydrolysing, carboxymethyl-forming) (EC 2.3.3.10, 4.1.3.5), encoded by LS215_RS08415 [LS215_1695].
- CoA + acetoacetyl-CoA(4-) <-> 2 acetyl-CoA(4-) in the intracellular. Acetyl-CoA:acetyl-CoA C-acetyltransferase (EC 2.3.1.16, 2.3.1.9), encoded by LS215_RS00990 [LS215_0204] or LS215_RS01555 [LS215_0316] or LS215_RS03870 [LS215_0791] or LS215_RS04630 [LS215_0943] or LS215_RS04635 [LS215_0944] or LS215_RS12990 [LS215_2607] or LS215_RS14205 [LS215_2849].

Genes: LS215_RS00990, LS215_RS01555, LS215_RS03870, LS215_RS04630, LS215_RS04635, LS215_RS12990, LS215_RS14205, LS215_RS08415